Reactions with no subsystem in an organism or community that the file does not name
Subsystem of SRR9274678.asm1 (Gibbons-Lab/2021_microbiome_course_data), a genome-scale metabolic model of an organism or community that the file does not name. It holds 46 reactions and 29 genes.

reaction | equation | compartment | EC | gene rule | PMID
AALDH: Aryl alcohol dehydrogenase | NADH + Phenylacetaldehyde <-> NAD+ + Phenylethyl alcohol | cytosol | - | k141_63_9 | -
AHMMPS2: Phosphomethylpyrimidine synthase | 5-amino-1-(5-phospho-D-ribosyl)imidazole + S-Adenosyl-L-methionine -> 4-Amino-2-methyl-5-phosphomethylpyrimidine + Carbon monoxide + 5'-Deoxyadenosine + Formate + H+ + L-Methionine | cytosol | - | k141_68_12 | -
AHMMPDPT: 4-amino-5-hydroxymethyl-2-methylpyrimidine 5-phosphotransferase (ATP) | 4-Amino-2-methyl-5-phosphomethylpyrimidine + ATP -> 2-Methyl-4-amino-5-hydroxymethylpyrimidine diphosphate + ADP + H+ | cytosol | - | - | -
Growth: Biomass reaction | 0.000223 10-Formyltetrahydrofolate + 0.513689 L-Alanine + 0.000223 S-Adenosyl-L-methionine + 0.295792 L-Arginine + 0.241055 L-Asparagine + 0.241055 L-Aspartate + 54.1248 ATP + 0.005205 Calcium + 0.005205 Chloride + 0.000576 CoA + 0.0001 Co2+ + 0.133508 CTP + 0.000709 Copper + 0.09158 L-Cysteine + 0.026166 DATP + 0.027017 DCTP + 0.027017 DGTP + 0.026166 DTTP + 0.000223 FAD + 0.006715 Fe2+ + 0.007808 Iron (Fe3+) + 0.26316 L-Glutamine + 0.26316 L-Glutamate + 0.612638 Glycine + 0.215096 GTP + 48.6015 H2O + 0.094738 L-Histidine + 0.290529 L-Isoleucine + 0.195193 Potassium + 0.450531 L-Leucine + 0.343161 L-Lysine + 0.153686 L-Methionine + 0.008675 Magnesium + 0.000223 5,10-Methylenetetrahydrofolate + 0.000691 Manganese + 0.0001 Menaquinol 8 + 0.001831 NAD+ + 0.000447 NADP+ + 0.185265 L-Phenylalanine + 0.221055 L-Proline + 0.000223 Pyridoxal 5'-phosphate + 0.000223 Riboflavin C17H20N4O6 + 0.215792 L-Serine + 0.004338 Sulfate + 0.000223 5,6,7,8-Tetrahydrofolate + 0.000223 Thiamine diphosphate + 0.253687 L-Threonine + 0.056843 L-Tryptophan + 0.137896 L-Tyrosine + 0.1 Undecaprenyl-diphospho-N-acetylmuramoyl-(N-acetylglucosamine)-L-ala-D-glu-meso-2,6-diaminopimeloyl-D-ala-D-ala + 0.144104 UTP + 0.423162 L-Valine + 0.000341 Zinc -> 53.95 ADP + 53.95 H+ + 53.9457 Phosphate + 0.773903 Diphosphate | cytosol | - | - | -
AIRCra: Phosphoribosylaminoimidazole carboxylase | 5-amino-1-(5-phospho-D-ribosyl)imidazole + ATP + CO2 + H2O -> 5-Carboxyamino-1-(5-phospho-D-ribosyl)imidazole + ADP + 2 H+ + Phosphate | cytosol | - | k141_67_181 | -
AIRCrb: Phosphoribosylaminoimidazole carboxymutase | 5-Carboxyamino-1-(5-phospho-D-ribosyl)imidazole -> 5-amino-1-(5-phospho-D-ribosyl)imidazole-4-carboxylate | cytosol | - | k141_67_180 | -
ANSN: Anthranilate synthase (NH3) | Chorismate + Ammonia -> Anthranilate + H2O + Pyruvate | cytosol | - | k141_65_15 and k141_77_35 | -
ACLSa_1: Pyruvate acetaldehydetransferase (decarboxylating) | 2 H+ + Pyruvate + Thiamine diphosphate -> 2-(alpha-Hydroxyethyl)thiamine diphosphate + CO2 | cytosol | - | k141_67_12 and k141_67_13 | -
ACHBS2: 2-aceto-2-hydroxybutanoate synthase | 2-(alpha-Hydroxyethyl)thiamine diphosphate + 2-Oxobutanoate -> (S)-2-Aceto-2-hydroxybutanoate + H+ + Thiamine diphosphate | cytosol | - | k141_67_12 and k141_67_13 | -
PDC | 2-(alpha-Hydroxyethyl)thiamine diphosphate <-> Acetaldehyde + Thiamine diphosphate | cytosol | - | - | -
ACLSb_1: Acetolactate synthase | 2-(alpha-Hydroxyethyl)thiamine diphosphate + Pyruvate -> (S)-2-Acetolactate + H+ + Thiamine diphosphate | cytosol | - | k141_67_12 and k141_67_13 | -
ASNN_1: L-asparaginase | L-Asparagine + H2O -> L-Aspartate + H+ + Ammonia | cytosol | - | k141_67_168 | -
ASPO5_2: L-aspartate oxidase (deaminating; oxaloacetate) | L-Aspartate + H2O + O2 -> Hydrogen peroxide + H+ + Ammonia + Oxaloacetate | cytosol | - | k141_72_66 | -
CRTNh: Creatinine amidohydrolase | Creatinine + H2O -> Creatine cytosol | cytosol | 3.5.2.10 | k141_58_45 | -
CTPS1_2: CTP synthase (NH3) | ATP + Ammonia + UTP -> ADP + CTP + H+ + Phosphate | cytosol | - | k141_37_58 | -
CYSLY3: Cysteine lyase (nadph) | L-Cysteine + H+ + NADPH -> L-Alanine + Hydrogen sulfide + NADP+ | cytosol | - | k141_37_53 | -
FGFT | N2-Formyl-N1-(5-phospho-D-ribosyl)glycinamide + 2 H+ + 5,6,7,8-Tetrahydrofolate -> N1-(5-Phospho-D-ribosyl)glycinamide + H2O + 5,10-Methenyltetrahydrofolate | cytosol | - | k141_67_206 | -
FLDR: Flavodoxin reductase (NADPH) | Flavodoxin (oxidized) - obsolete + H+ + NADPH -> Flavodoxin (reduced) - obsolete + NADP+ | cytosol | 1.19.1.1 | - | -
GALM: Aldose 1 epimerase | D-Galactose <-> Alpha D galactose | cytosol | - | - | -
GALK2: Galactokinase | Alpha D galactose + ATP -> ADP + Alpha-D-Galactose 1-phosphate + H+ | cytosol | - | k141_67_96 | -
GLNS_1: Glutamine synthetase | ATP + L-Glutamate + Ammonia -> ADP + L-Glutamine + Phosphate | cytosol | - | k141_14_25 | -
GLUTRS_2: Glutamyl tRNA synthetase | ATP + L-Glutamate + TRNA (Glu) -> AMP + L-Glutamyl-tRNA(Glu) + Diphosphate | cytosol | - | k141_54_16 | -
GOX: Glycine oxidase | Glycine + H2O + O2 -> Glyoxylate + Hydrogen peroxide + H+ + Ammonia | cytosol | - | k141_14_46 | -
GRXR: Glutaredoxin reductase | Glutaredoxin (oxidized) + 2 Reduced glutathione -> Glutaredoxin (reduced) + Oxidized glutathione | cytosol | 1.8.4.2 | - | -
H2CO3D2: Carboxylic acid dissociation | H+ + Bicarbonate <-> Carbonic acid | cytosol | - | none (spontaneous) | -
HISTDa_1: Histidinol dehydrogenase | L-Histidinol + NAD+ -> 2 H+ + L-Histidinal + NADH | cytosol | - | k141_33_57 | -
HISTDb_1: Histidinal dehydrogenase | H2O + L-Histidinal + NAD+ -> H+ + L-Histidine + NADH | cytosol | - | k141_33_57 | -
HMBS_1: Hydroxymethylbilane synthase | H2O + 4 Porphobilinogen -> 4 H+ + Hydroxymethylbilane + 4 Ammonia | cytosol | - | - | -
MECDPDH3_syn: 2C-methyl-D-erythritol 2,4 cyclodiphosphate dehydratase (FRDX) | 2-C-methyl-D-erythritol 2,4-cyclodiphosphate + 2 Reduced ferredoxin + H+ -> 2 Oxidized ferredoxin + 1-hydroxy-2-methyl-2-(E)-butenyl 4-diphosphate + H2O | cytosol | - | k141_68_29 | -
NADHPO: NADH peroxidase | Hydrogen peroxide + H+ + NADH -> 2 H2O + NAD+ | cytosol | 1.11.1.1 | k141_23_27 or k141_61_4 or (k141_61_3 and k141_61_4) | -
NOX: NADH oxidase | H+ + NADH + O2 -> Hydrogen peroxide + NAD+ | cytosol | 1.6.3.1, 1.6.3.3 | k141_23_27 | -
PREN: Prenyl transferase | Farnesyl diphosphate + 4 Isopentenyl diphosphate -> All-trans-Heptaprenyl diphosphate + 4 Diphosphate | cytosol | - | k141_72_15 | -
THRD_L_1: L-threonine deaminase | L-Threonine -> 2-Oxobutanoate + H+ + Ammonia | cytosol | - | k141_27_23 | -
TRPS3_1: Tryptophan synthase | C'-(3-Indolyl)-glycerol 3-phosphate -> Glyceraldehyde 3-phosphate + Indole | cytosol | - | k141_77_103 and k141_77_104 | -
TRPS2_1: Tryptophan synthase | Indole + L-Serine <-> H2O + L-Tryptophan | cytosol | - | k141_77_103 and k141_77_104 | -
araphe3: Aromatic amino acid aminotransferase phenylalanine | Indolepyruvate + L-Phenylalanine <-> Phenylpyruvate + L-Tryptophan | cytosol | - | k141_61_17 | -
araphe1: Aromatic amino acid aminotransferase phenylalanine | 4-Methyl-2-oxopentanoate + L-Phenylalanine <-> L-Leucine + Phenylpyruvate | cytosol | - | k141_61_17 | -
aratry1: Aromatic amino acid aminotransferase tryptophan | 4-Methyl-2-oxopentanoate + L-Tryptophan <-> Indolepyruvate + L-Leucine | cytosol | - | k141_61_17 | -
aratry2: Aromatic amino acid aminotransferase tryptophan | (S)-3-Methyl-2-oxopentanoate + L-Tryptophan <-> L-Isoleucine + Indolepyruvate | cytosol | - | k141_61_17 | -
araphe2: Aromatic amino acid aminotransferase phenylalanine | (S)-3-Methyl-2-oxopentanoate + L-Phenylalanine <-> L-Isoleucine + Phenylpyruvate | cytosol | - | k141_61_17 | -
aratyr2: Aromatic amino acid aminotransferase tyrosine | (S)-3-Methyl-2-oxopentanoate + L-Tyrosine <-> 3-(4-Hydroxyphenyl)pyruvate + L-Isoleucine | cytosol | - | k141_61_17 | -
aratyr1: Aromatic amino acid aminotransferase tyrosine | 4-Methyl-2-oxopentanoate + L-Tyrosine <-> 3-(4-Hydroxyphenyl)pyruvate + L-Leucine | cytosol | - | k141_61_17 | -
aratyr3: Aromatic amino acid aminotransferase tyrosine | Phenylpyruvate + L-Tyrosine <-> 3-(4-Hydroxyphenyl)pyruvate + L-Phenylalanine | cytosol | - | k141_61_17 | -
aratyr4: Aromatic amino acid aminotransferase tyrosine | Indolepyruvate + L-Tyrosine <-> 3-(4-Hydroxyphenyl)pyruvate + L-Tryptophan | cytosol | - | k141_61_17 | -
PHEOR: L-phenylalanine oxidoreductase (decarboxylating) | O2 + L-Phenylalanine -> CO2 + H2O + 2 Phenylacetamide | cytosol | - | - | -
AMID2_1: Amidase | H2O + 2 Phenylacetamide -> H+ + Ammonia + Phenylacetic acid | cytosol | - | k141_9_10 | -